Cardiolipin Biosynthesis CL(18:2(9Z,12Z)/22:5(7Z,10Z,13Z,16Z,19Z)/14:0/22:5(7Z,10Z,13Z,16Z,19Z)) (SMP0218673)

Organism: Homo sapiens
Category: Metabolite Pathway / Metabolic

Description:
Cardiolipin (CL) is an important component of the inner mitochondrial membrane where it constitutes about 20% of the total lipid composition. It is essential for the optimal function of numerous enzymes that are involved in mitochondrial energy metabolism (Wikipedia). Cardiolipin biosynthesis occurs mainly in the mitochondria, but there also exists an alternative synthesis route for CDP-diacylglycerol that takes place in the endoplasmic reticulum. This second route may supplement this pathway. All membrane-localized enzymes are coloured dark green in the image. First, dihydroxyacetone phosphate (or glycerone phosphate) from glycolysis is used by the cytosolic enzyme glycerol-3-phosphate dehydrogenase [NAD(+)] to synthesize sn-glycerol 3-phosphate. Second, the mitochondrial outer membrane enzyme glycerol-3-phosphate acyltransferase esterifies an acyl-group to the sn-1 position of sn-glycerol 3-phosphate to form 1-acyl-sn-glycerol 3-phosphate (lysophosphatidic acid or LPA). Third, the enzyme 1-acyl-sn-glycerol-3-phosphate acyltransferase converts LPA into phosphatidic acid (PA or 1,2-diacyl-sn-glycerol 3-phosphate) by esterifying an acyl-group to the sn-2 position of the glycerol backbone. PA is then transferred to the inner mitochondrial membrane to continue cardiolipin synthesis. Fourth, magnesium-dependent phosphatidate cytidylyltransferase catalyzes the conversion of PA into CDP-diacylglycerol. Fifth, CDP-diacylglycerol--glycerol-3-phosphate 3-phosphatidyltransferase synthesizes phosphatidylglycerophosphate (PGP). Sixth, phosphatidylglycerophosphatase and protein-tyrosine phosphatase dephosphorylates PGP to form phosphatidylglycerol (PG). Last, cardiolipin synthase catalyzes the synthesis of cardiolipin by transferring a phosphatidyl group from a second CDP-diacylglycerol to PG. It requires a divalent metal cation cofactor.

References:
PMID 16678169, PMID 21173190, PMID 22409430, PMID 18238778, PMID 24549054, PMID 7772607, PMID 14702039, PMID 17974005